One subsystem of SRR9221915.asm1 (Gibbons-Lab/2021_microbiome_course_data), a genome-scale metabolic model of an organism or community that the file does not name: 84 reactions and 66 genes.
The model file names no subsystems; reactions are grouped by the subsystem or pathway that their identifiers have in BiGG, VMH, KEGG or MetaCyc, so a group may be only a fragment of its pathway.

1. 1,3-propanediol dehydrogenase
   3-Hydroxypropanal + H+ + NADPH <=> 1,3-Propanediol + NADP+  (cytosol)
   Genes: k141_39_193

2. 2-dehydro-D-gluconate reductase (NADH)
   2-Dehydro-D-gluconate + H+ + NADH => D-Gluconate + NAD+  (cytosol)
   Genes: k141_25_83

3. Gluconokinase, EC 2.7.1.12
   ATP + D-Gluconate => 6-Phospho-D-gluconate + ADP + H+  (cytosol)

4. 2-dehydro-D-gluconate reductase (NADPH), EC 1.1.1.215
   2-Dehydro-D-gluconate + H+ + NADPH => D-Gluconate + NADP+  (cytosol)
   Genes: k141_25_83

5. Acetyl-CoA:acetoacetyl-CoA transferase, EC 2.8.3.8, 2.8.3.9
   Acetoacetate + Acetyl-CoA => Acetoacetyl-CoA + Acetate  (cytosol)
   Genes: k141_54_195 or (k141_54_195 and k141_54_196)

6. Alcohol dehydrogenase (methanol), EC 1.1.1.244
   Methanol + NAD+ <=> Formaldehyde + H+ + NADH  (cytosol)
   Genes: k141_39_14

7. Alcohol dehydrogenase (glycerol), EC 1.1.1.21, 1.1.1.72
   D-Glyceraldehyde + H+ + NADH <=> Glycerol + NAD+  (cytosol)
   Genes: k141_17_30 or k141_39_14 or k141_62_92

8. Glycerol dehydrogenase, EC 1.1.1.6
   Glycerol + NAD+ => Dihydroxyacetone + H+ + NADH  (cytosol)
   Genes: k141_54_417

9. Dihydroxyacetone phosphotransferase, EC 2.7.1.121
   Dihydroxyacetone + Phosphoenolpyruvate => Dihydroxyacetone phosphate + Pyruvate  (cytosol)
   Genes: (k141_19_54 and k141_47_66) or (k141_47_66 and k141_47_67)

10. L-fuculose 1-phosphate aldolase, EC 4.1.2.17
   L-Fuculose 1-phosphate <=> Dihydroxyacetone phosphate + L-Lactaldehyde  (cytosol)
   Genes: k141_54_505

11. Tagatose-bisphosphate aldolase, EC 4.1.2.40
   D-Tagatose 1,6-biphosphate <=> Dihydroxyacetone phosphate + Glyceraldehyde 3-phosphate  (cytosol)
   Genes: k141_37_8

12. Lactaldehyde dehydrogenase, EC 1.2.1.22
   H2O + L-Lactaldehyde + NAD+ => 2 H+ + L-Lactate + NADH  (cytosol)
   Genes: k141_17_30

13. Lacaldehyde reductase (S-propane-1,2-diol forming), EC 1.1.1.77
   H+ + L-Lactaldehyde + NADH <=> (S)-Propane-1,2-diol + NAD+  (cytosol)
   Genes: k141_39_14 or k141_62_92

14. Propanediol dehydratase, EC 4.2.1.28
   (S)-Propane-1,2-diol => H2O + Propanal  (cytosol)

15. Aldehyde dehydrogenase (propanal, NADP)
   H2O + NADP+ + Propanal => 2 H+ + NADPH + Propionate (n-C3:0)  (cytosol)
   Genes: k141_17_30 or k141_39_193

16. Propionate kinase, EC 2.7.2.15
   ADP + Propanoyl phosphate <=> ATP + Propionate (n-C3:0)  (cytosol)
   Genes: k141_54_116

17. Methylisocitrate lyase, EC 4.1.3.30
   Methylisocitrate <=> Pyruvate + Succinate  (cytosol)
   Genes: k141_54_173

18. 3-oxoacid CoA-transferase (Succinyl-CoA: 3-methylbutanoate)
   3-Methylbutanoic acid + Succinyl-CoA <=> Isovaleryl-CoA + Succinate  (cytosol)
   Genes: k141_15_116 or k141_25_104

19. 3-Methylbutanoyl-CoA:(acceptor) 2,3-oxidoreductase, EC 1.3.8.4, 1.3.8.7, 1.3.99.10
   FAD + Isovaleryl-CoA <=> 3-Methylbut-2-enoyl-CoA + FADH2  (cytosol)
   Genes: k141_18_58

20. Propanoyl-CoA: succinate CoA-transferase, EC 2.8.3.1
   Propanoyl-CoA + Succinate => Propionate (n-C3:0) + Succinyl-CoA  (cytosol)
   Genes: k141_25_104 or k141_62_84

21. Methylmalonyl-CoA mutase
   Succinyl-CoA => (S)-Methylmalonyl-CoA  (cytosol)
   Genes: k141_15_86

22. Methylmalonyl-CoA decarboxylase, EC 4.1.1.41, 4.1.1.9
   H+ + (S)-Methylmalonyl-CoA => CO2 + Propanoyl-CoA  (cytosol)
   Genes: k141_12_1

23. 2-methylcitrate synthase, EC 2.3.3.5
   H2O + Oxaloacetate + Propanoyl-CoA => 2-Methylcitrate + CoA + H+  (cytosol)

24. 2-methylcitrate dehydratase, EC 4.2.1.79
   2-Methylcitrate => Cis-2-Methylaconitate + H2O  (cytosol)

25. 2-methylisocitrate dehydratase, EC 4.2.1.99
   Cis-2-Methylaconitate + H2O <=> Methylisocitrate  (cytosol)
   Genes: k141_54_166

26. Phosphate acetyltransferase, EC 2.3.1.222, 2.3.1.8
   Phosphate + Propanoyl-CoA => CoA + Propanoyl phosphate  (cytosol)
   Genes: k141_50_5 or k141_54_509

27. Methylmalonyl-CoA epimerase, EC 5.1.99.1
   (R)-Methylmalonyl-CoA <=> (S)-Methylmalonyl-CoA  (cytosol)
   Genes: k141_10_22

28. Methylmalonyl-CoA mutase, EC 5.4.99.2
   Succinyl-CoA => (R)-Methylmalonyl-CoA  (cytosol)
   Genes: k141_15_86 or (k141_15_117 and k141_15_118) or (k141_15_118 and k141_62_85) or (k141_15_85 and k141_15_86)

29. Alcohol dehydrogenase (butanol), EC 1.1.1.-
   Butanol + NAD+ <=> Butanal + H+ + NADH  (cytosol)
   Genes: k141_39_14 or k141_62_92

30. Aldehyde dehydrogenase (butanal, NAD)
   Butanal + H2O + NAD+ => Butyrate (n-C4:0) + 2 H+ + NADH  (cytosol)
   Genes: k141_17_30

31. Acetyl-CoA:butyrate-CoA transferase, EC 2.8.3.8
   Acetyl-CoA + Butyrate (n-C4:0) => Acetate + Butanoyl-CoA  (cytosol)
   Genes: k141_54_195 or (k141_54_195 and k141_54_196)

32. Aldehyde dehydrogenase (phenylacetaldehyde, NAD), EC 1.2.1.39, 1.2.1.5
   H2O + NAD+ + Phenylacetaldehyde <=> 2 H+ + NADH + Phenylacetic acid  (cytosol)
   Genes: k141_17_30

33. Allantoate amidohydrolase, EC 3.5.3.9
   Allantoate + 2 H2O + 2 H+ => CO2 + 2 Ammonium + (-)-Ureidoglycolate  (cytosol)
   Genes: k141_14_2 or k141_47_52

34. N-acetyl-D-mannosamine kinase, EC 2.7.1.60
   N-Acetyl-D-mannosamine + ATP => N-Acetyl-D-mannosamine 6-phosphate + ADP + H+  (cytosol)

35. N-acetylmannosamine 6-phosphate epimerase, EC 5.1.3.9
   N-Acetyl-D-mannosamine 6-phosphate <=> N-Acetyl-D-glucosamine 6-phosphate  (cytosol)

36. L-arabinose isomerase, EC 5.3.1.4, 5.3.1.5
   L-Arabinose <=> L-Ribulose  (cytosol)

37. L-ribulokinase (L-ribulose), EC 2.7.1.16
   ATP + L-Ribulose => ADP + H+ + L-Ribulose 5-phosphate  (cytosol)

38. L-ribulose-phosphate 4-epimerase, EC 5.1.3.4
   L-Ribulose 5-phosphate <=> D-Xylulose 5-phosphate  (cytosol)
   Genes: k141_54_436

39. 3,5-cyclic-nucleotide phosphodiesterase
   Cyclic diguanosine monophosphate + H2O => 5-Phosphoguanylyl(3->5)guanosine + H+  (cytosol)
   Genes: k141_18_23 or k141_39_131 or k141_47_50 or k141_54_259 or k141_54_362 or k141_54_553 or k141_62_76

40. 2,3-diaminopropionate amonnia lyase, EC 4.3.1.15
   2,3-diaminopropionate + H2O + H+ => 2 Ammonium + Pyruvate  (cytosol)
   Genes: k141_54_104

41. Deoxyribokinase, EC 2.7.1.15
   ATP + Deoxyribose => 2-Deoxy-D-ribose 5-phosphate + ADP + H+  (cytosol)
   Genes: k141_54_156

42. Deoxyribose-phosphate aldolase, EC 4.1.2.4
   2-Deoxy-D-ribose 5-phosphate => Acetaldehyde + Glyceraldehyde 3-phosphate  (cytosol)
   Genes: k141_39_184

43. Aldehyde dehydrogenase (acetaldehyde, NAD), EC 1.2.1.3, 1.2.1.5
   Acetaldehyde + H2O + NAD+ => Acetate + 2 H+ + NADH  (cytosol)
   Genes: k141_17_30

44. Aldehyde dehydrogenase (acetaldehyde, NADP), EC 1.2.1.-, 1.2.1.4, 1.2.1.5
   Acetaldehyde + H2O + NADP+ => Acetate + 2 H+ + NADPH  (cytosol)
   Genes: k141_17_30 or k141_39_14 or k141_39_193

45. Phosphopentomutase 2 (deoxyribose), EC 5.4.2.7
   2-Deoxy-D-ribose 1-phosphate <=> 2-Deoxy-D-ribose 5-phosphate  (cytosol)
   Genes: k141_18_64

46. D-fructose 1-phosphate phosphatase
   D-Fructose 1-phosphate + H2O => D-Fructose + Phosphate  (cytosol)
   Genes: k141_18_73 or k141_54_501

47. Hexokinase (D-fructose:ATP), EC 2.7.1.1, 2.7.1.4
   ATP + D-Fructose => ADP + D-Fructose 6-phosphate + H+  (cytosol)

48. D-fructose 6-phosphate phosphatase
   D-Fructose 6-phosphate + H2O => D-Fructose + Phosphate  (cytosol)
   Genes: k141_18_73 or k141_50_14 or k141_54_501

49. Mannitol-1-phosphate 5-dehydrogenase, EC 1.1.1.17
   D-Mannitol 1-phosphate + NAD+ <=> D-Fructose 6-phosphate + H+ + NADH  (cytosol)

50. Mannose-6-phosphate isomerase, EC 5.3.1.8
   D-Mannose 6-phosphate <=> D-Fructose 6-phosphate  (cytosol)
   Genes: k141_20_3 or k141_20_4 or k141_54_569 or k141_54_570

51. Beta-fructofuranosidase, EC 3.2.1.26
   H2O + Sucrose 6-phosphate => D-Fructose + D-Glucose 6-phosphate  (cytosol)

52. Phosphoglucomutase, EC 5.4.2.2, 5.4.2.5, 5.4.2.8
   D-Glucose 1-phosphate <=> D-Glucose 6-phosphate  (cytosol)
   Genes: k141_18_50 or k141_19_111 or k141_59_23

53. Glycerol-3-phosphatase, EC 3.1.3.2, 3.1.3.21
   Glycerol 3-phosphate + H2O => Glycerol + Phosphate  (cytosol)
   Genes: k141_50_14

54. Galactokinase, EC 2.7.1.6
   ATP + D-Galactose <=> ADP + Alpha-D-Galactose 1-phosphate + H+  (cytosol)

55. Galactitol-1-phosphate dehydrogenase, EC 1.1.1.251
   Galactitol 1-phosphate + NAD+ <=> H+ + NADH + D-Tagatose 6-phosphate  (cytosol)

56. Phosphofructokinase, EC 2.7.1.11, 2.7.1.144, 2.7.1.56
   ATP + D-Tagatose 6-phosphate => ADP + H+ + D-Tagatose 1,6-biphosphate  (cytosol)
   Genes: k141_25_139

57. Hydroxypyruvate reductase (NADH), EC 1.1.1.26, 1.1.1.29, 1.1.1.81
   H+ + Hydroxypyruvate + NADH => (R)-Glycerate + NAD+  (cytosol)
   Genes: k141_25_83 or k141_26_5 or k141_39_313

58. Hydroxypyruvate reductase (NADPH), EC 1.1.1.79, 1.1.1.81
   H+ + Hydroxypyruvate + NADPH => (R)-Glycerate + NADP+  (cytosol)
   Genes: k141_25_83 or k141_39_313

59. Acetyl-CoA:hexanoate-CoA transferase, EC 2.8.3.8
   Acetyl-CoA + Hexanoate (n-C6:0) => Acetate + Hexanoyl-CoA (n-C6:0CoA)  (cytosol)
   Genes: k141_54_195 or (k141_54_195 and k141_54_196)

60. B-galactosidase, EC 3.2.1.108, 3.2.1.23
   H2O + Lactose => D-Galactose + D-Glucose  (periplasm)

61. Malate decarboxylating oxidoreductase (decarboxylating), EC 1.1.1.83
   D-Malate + NAD+ => CO2 + NADH + Pyruvate  (cytosol)
   Genes: k141_25_90

62. Maltodextrin phosphorylase (maltoheptaose), EC 2.4.1.1
   Maltoheptaose + Phosphate <=> D-Glucose 1-phosphate + Maltohexaose  (cytosol)

63. Maltodextrin phosphorylase (maltopentaose), EC 2.4.1.1
   Maltopentaose + Phosphate <=> D-Glucose 1-phosphate + Maltotetraose  (cytosol)

64. Maltodextrin phosphorylase (maltohexaose), EC 2.4.1.1
   Maltohexaose + Phosphate <=> D-Glucose 1-phosphate + Maltopentaose  (cytosol)

65. Maltodextrin glucosidase (maltotetraose)
   H2O + Maltotetraose => D-Glucose + Maltotriose  (cytosol)

66. Maltodextrin glucosidase (maltotriose), EC 3.2.1.20
   H2O + Maltotriose => D-Glucose + Maltose  (cytosol)

67. 2-Oxobutanoate formate lyase, EC 2.3.1.54
   2-Oxobutanoate + CoA => Formate + Propanoyl-CoA  (cytosol)
   Genes: k141_25_28 or (k141_25_26 and k141_25_28)

68. Formyl-CoA Transferase, EC 2.8.3.16
   Formyl-CoA(4-) + Oxalate <=> Formate + Oxalyl-CoA  (cytosol)
   Genes: k141_39_53

69. Oxalyl-CoA decarboxylase, EC 4.1.1.8
   H+ + Oxalyl-CoA => CO2 + Formyl-CoA(4-)  (cytosol)

70. Phenylacetyl-CoA thioesterase
   H2O + Phenylacetyl-CoA => CoA + H+ + Phenylacetic acid  (cytosol)

71. Phosphoglycolate phosphatase, EC 3.1.3.18
   2-Phosphoglycolate + H2O => Glycolate + Phosphate  (cytosol)
   Genes: k141_39_129 or k141_54_501

72. Glycolate oxidase
   Glycolate + Ubiquinone-8 => Glyoxylate + Ubiquinol-8  (cytosol)
   Genes: k141_39_164 or k141_39_165

73. Glycolate oxidase
   Glycolate + Menaquinone 8 => Glyoxylate + Menaquinol 8  (cytosol)
   Genes: k141_39_164 or k141_39_165

74. Glycolate oxidase
   2-Demethylmenaquinone 8 + Glycolate => 2-Demethylmenaquinol 8 + Glyoxylate  (cytosol)
   Genes: k141_39_164 or k141_39_165

75. Phosphomannomutase, EC 5.4.2.8
   D-Mannose 1-phosphate <=> D-Mannose 6-phosphate  (cytosol)
   Genes: k141_18_50 or k141_59_23

76. Mannose 6-phosphate phosphatase
   H2O + D-Mannose 6-phosphate => D-Mannose + Phosphate  (cytosol)
   Genes: k141_18_73

77. Hexokinase (D-mannose:ATP), EC 2.7.1.1, 2.7.1.7
   ATP + D-Mannose => ADP + H+ + D-Mannose 6-phosphate  (cytosol)

78. Phosphopentomutase, EC 5.4.2.2, 5.4.2.7
   Alpha-D-Ribose 1-phosphate <=> Alpha-D-Ribose 5-phosphate  (cytosol)
   Genes: k141_18_50 or k141_18_64 or k141_59_23

79. Ribose 5-phosphate phosphatase
   H2O + Alpha-D-Ribose 5-phosphate => Phosphate + D-Ribose  (cytosol)
   Genes: k141_18_73 or k141_50_14 or k141_54_501

80. Ribokinase, EC 2.7.1.15
   ATP + D-Ribose => ADP + H+ + Alpha-D-Ribose 5-phosphate  (cytosol)
   Genes: k141_54_156

81. Ribulose-5-Phosphate Phosphatase
   H2O + D-Ribulose 5-phosphate => Phosphate + D-Ribulose  (cytosol)
   Genes: k141_54_501

82. TREP
   Phosphate + Trehalose => D-Glucose 1-phosphate + D-Glucose  (cytosol)

83. UDPglucose 4-epimerase, EC 5.1.3.2
   UDPglucose <=> UDPgalactose  (cytosol)
   Genes: k141_54_377 or k141_54_585 or k141_59_21

84. Acyl-CoA dehydrogenase (pentanoyl-CoA)
   FAD + Pentanoyl-CoA <=> FADH2 + Pent-2-enoyl-CoA  (cytosol)
   Genes: k141_18_58

Genes: k141_39_193, k141_25_83, k141_54_195, k141_54_196, k141_39_14, k141_17_30, k141_62_92, k141_14_2, k141_47_52, k141_18_23, k141_39_131, k141_47_50, k141_54_259, k141_54_362, k141_54_553, k141_62_76, k141_54_104, k141_19_54, k141_47_66, k141_47_67, k141_54_156, k141_39_184, k141_18_73, k141_54_501, k141_50_14, k141_54_505, k141_39_53, k141_54_417, k141_39_164, k141_39_165, k141_26_5, k141_39_313, k141_25_90, k141_20_3, k141_20_4, k141_54_569, k141_54_570, k141_18_58, k141_54_173, k141_54_166, k141_12_1, k141_10_22, k141_15_86, k141_15_117, k141_15_118, k141_62_85, k141_15_85, k141_25_28, k141_25_26, k141_15_116, k141_25_104, k141_25_139, k141_39_129, k141_18_50, k141_19_111, k141_59_23, k141_54_116, k141_62_84, k141_18_64, k141_50_5, k141_54_509, k141_54_436, k141_37_8, k141_54_377, k141_54_585, k141_59_21

Subsystem: Alternate Carbon Metabolism